A KEGG organism pathway
Organism: Paeniglutamicibacter sp. Y32M11 (Prokaryotes > Bacteria > Actinomycetota > Paeniglutamicibacter)
Projected from a reference pathway through KEGG orthologs, so not all of it need apply to this organism.

Reaction sequence 1:
1. Nitrate => Nitrite. Nitrite + Acceptor + H2O <=> Nitrate + Reduced acceptor (R00798, EC 1.7.99.-). Catalysed by assimilatory nitrate reductase electron transfer subunit: KUF55_15740; assimilatory nitrate reductase catalytic subunit: KUF55_15735.
2. Nitrite => Ammonia. Ammonia + 3 NAD+ + 2 H2O <=> Nitrite + 3 NADH + 3 H+ (R00787, EC 1.7.1.15). Catalysed by nitrite reductase (NADH) large subunit: nirB (KUF55_14540); nitrite reductase (NADH) small subunit: nirD (KUF55_14545).

The pathway described above: Nitrogen cycle - Paeniglutamicibacter sp. Y32M11
KEGG pathway paey01310
Class: Pathway map
